Phenylalanine metabolism in Lachnospiraceae bacterium 2 1 46FAA (metagenomic species pangenome msp_0868)
Subsystem of Gut microbiome atlas model msp_0868, a genome-scale metabolic model of Lachnospiraceae bacterium 2 1 46FAA (metagenomic species pangenome msp_0868). It holds 10 reactions.
The model file names no subsystems; reactions are grouped by the subsystem or pathway that their identifiers have in BiGG, VMH, KEGG or MetaCyc, so a group may be only a fragment of its pathway.

reaction | equation | compartment | EC | gene rule | PMID
rxn00171: acetaldehyde:NAD+ oxidoreductase (CoA-acetylating) | NAD + CoA + Acetaldehyde -> NADH + Acetyl-CoA + H+ | cytosol | 1.2.1.10 | - | -
rxn00493: L-Phenylalanine:2-oxoglutarate aminotransferase | 2-Oxoglutarate + L-Phenylalanine <-> L-Glutamate + Phenylpyruvate | cytosol | 2.6.1.1, 2.6.1.1, 2.6.1.9, 2.6.1.5, 2.6.1.57, 2.6.1.58, 2.6.1.9 | - | -
rxn00497: L-Phenylalanine carboxy-lyase | L-Phenylalanine + H+ -> CO2 + Phenethylamine | cytosol | 4.1.1.28, 4.1.1.53 | - | -
rxn00540: 4-hydroxy-2-oxopentanoate pyruvate-lyase | Pyruvate + Acetaldehyde <-> 4-Hydroxy-2-oxovalerate | cytosol | 4.1.3.39 | - | -
rxn00598: Succinyl-CoA:acetyl-CoA C-acyltransferase | CoA + 3-Oxoadipyl-CoA -> Acetyl-CoA + Succinyl-CoA | cytosol | 2.3.1.16, 2.3.1.174 | - | -
rxn01037: N-Benzoylglycine amidohydrolase | H2O + Hippurate <-> Glycine + Benzoate | cytosol | 3.5.1.32 | - | -
rxn01426: S-Adenosyl-L-methionine:caffeoyl-CoA 3-O-methyltransferase | S-Adenosyl-L-methionine + Caffeoyl-CoA -> S-Adenosyl-homocysteine + H+ + Feruloyl-CoA | cytosol | 2.1.1.104 | - | -
rxn01772: Phenylglyoxylate:NAD+ oxidoreductase | NAD + CoA + Benzoylformate -> NADH + CO2 + Benzoyl-CoA | cytosol | 1.2.1.58 | - | -
rxn01842: Phenylacetate:CoA ligase | ATP + CoA + PACT -> PPi + AMP + Phenylacetyl-CoA | cytosol | 6.2.1.30 | - | -
rxn04750: (S)-3-hydroxyacyl-CoA:NAD+ oxidoreductase | NADH + H+ + 3-Oxoadipyl-CoA -> NAD + (3S)-3-Hydroxyadipyl-CoA | cytosol | 1.1.1.35 | - | -